Pathway: Biosynthesis of cofactors - Streptomyces dangxiongensis (part 1 of 2)
KEGG pathway sdd01240
Organism: Streptomyces dangxiongensis (Prokaryotes > Bacteria > Actinomycetota > Streptomyces)
The steps and any description are KEGG's general ones. This genome's genes are matched to them by orthology.
Class: Pathway map

Heme biosynthesis, bacteria, glutamyl-tRNA => coproporphyrin III => heme (module M00926, complete in this genome)
Step 1: L-Glutamyl-tRNA(Glu) => (S)-4-Amino-5-oxopentanoate. L-Glutamyl-tRNA(Glu) + NADPH + H+ <=> (S)-4-Amino-5-oxopentanoate + tRNA(Glu) + NADP+ (R04109, EC 1.2.1.70). Catalysed by glutamyl-tRNA reductase: D9753_15245.
Step 2: (S)-4-Amino-5-oxopentanoate => 5-Aminolevulinate. 5-Aminolevulinate <=> (S)-4-Amino-5-oxopentanoate (R02272, EC 5.4.3.8). Catalysed by glutamate-1-semialdehyde 2,1-aminomutase: hemL (D9753_15055).
Step 3: 5-Aminolevulinate => Porphobilinogen. 2 5-Aminolevulinate <=> Porphobilinogen + 2 H2O (R00036, EC 4.2.1.24). Catalysed by porphobilinogen synthase: hemB (D9753_15230).
Step 4: Porphobilinogen => Hydroxymethylbilane. 4 Porphobilinogen + H2O <=> Hydroxymethylbilane + 4 Ammonia (R00084, EC 2.5.1.61). Catalysed by hydroxymethylbilane synthase: D9753_15240, hemC (D9753_33410).
Step 5: Hydroxymethylbilane => Uroporphyrinogen III. Hydroxymethylbilane <=> Uroporphyrinogen III + H2O (R03165, EC 4.2.1.75). Catalysed by uroporphyrinogen-III synthase: D9753_21705; uroporphyrinogen III methyltransferase / synthase: D9753_15235.
Step 6: Uroporphyrinogen III => Coproporphyrinogen III. Uroporphyrinogen III <=> Coproporphyrinogen III + 4 CO2 (R03197, EC 4.1.1.37). Catalysed by uroporphyrinogen decarboxylase: hemE (D9753_07825).
Step 7: Coproporphyrinogen III => Coproporphyrin III. Coproporphyrinogen III + 3 Oxygen <=> Coproporphyrin III + 3 Hydrogen peroxide (R04178, EC 1.3.3.15). Catalysed by protoporphyrinogen/coproporphyrinogen III oxidase: hemG (D9753_07800).
Step 8: Coproporphyrin III => Fe-coproporphyrin III. Fe-coproporphyrin III + 2 H+ <=> Coproporphyrin III + Fe2+ (R11329, EC 4.99.1.9). Catalysed by protoporphyrin/coproporphyrin ferrochelatase: D9753_08785.
Step 9: Fe-coproporphyrin III => Heme. Fe-coproporphyrin III + 2 Hydrogen peroxide <=> Heme + 2 CO2 + 4 H2O (R11522, EC 1.3.98.5). Catalysed by hydrogen peroxide-dependent heme synthase: D9753_07795.

Siroheme biosynthesis, glutamyl-tRNA => siroheme (module M00846, complete in this genome)
Step 1: L-Glutamyl-tRNA(Glu) => (S)-4-Amino-5-oxopentanoate. Reaction R04109 (D9753_15245), as in step 1 of module M00926.
Step 2: (S)-4-Amino-5-oxopentanoate => 5-Aminolevulinate. Reaction R02272 (hemL), as in step 2 of module M00926.
Step 3: 5-Aminolevulinate => Porphobilinogen. Reaction R00036 (hemB), as in step 3 of module M00926.
Step 4: Porphobilinogen => Hydroxymethylbilane. Reaction R00084 (D9753_15240, hemC), as in step 4 of module M00926.
Step 5: Hydroxymethylbilane => Uroporphyrinogen III. Reaction R03165 (D9753_21705, D9753_15235), as in step 5 of module M00926.
Step 6: Uroporphyrinogen III => Precorrin 2. 2 S-Adenosyl-L-methionine + Uroporphyrinogen III <=> 2 S-Adenosyl-L-homocysteine + Precorrin 2 (R03194, EC 2.1.1.107). Catalysed by uroporphyrin-III C-methyltransferase / precorrin-2 dehydrogenase / sirohydrochlorin ferrochelatase: cobA (D9753_29150); uroporphyrinogen III methyltransferase / synthase: D9753_15235.
Step 7: Precorrin 2 => Sirohydrochlorin. Precorrin 2 + NAD+ <=> Sirohydrochlorin + NADH + H+ (R03947, EC 1.3.1.76). Catalysed by uroporphyrin-III C-methyltransferase / precorrin-2 dehydrogenase / sirohydrochlorin ferrochelatase: cobA.
Step 8: Sirohydrochlorin => Siroheme. Siroheme + 2 H+ <=> Fe2+ + Sirohydrochlorin (R02864, EC 4.99.1.4). Catalysed by uroporphyrin-III C-methyltransferase / precorrin-2 dehydrogenase / sirohydrochlorin ferrochelatase: cobA.

Menaquinone biosynthesis, futalosine pathway (module M00930, complete in this genome)
Step 1: Chorismate => 3-[(1-Carboxyvinyl)oxy]benzoate. Chorismate <=> 3-[(1-Carboxyvinyl)oxy]benzoate + H2O (R10666, EC 4.2.1.151). Catalysed by chorismate dehydratase: D9753_14890.
Step 2: 3-[(1-Carboxyvinyl)oxy]benzoate => 6-Amino-6-deoxyfutalosine. S-Adenosyl-L-methionine + 3-[(1-Carboxyvinyl)oxy]benzoate + H2O <=> 6-Amino-6-deoxyfutalosine + L-Methionine + HCO3- (R10667, EC 2.5.1.120). Catalysed by aminodeoxyfutalosine synthase: mqnE (D9753_14975).
Step 3: 6-Amino-6-deoxyfutalosine => Futalosine. 6-Amino-6-deoxyfutalosine + H2O <=> Futalosine + Ammonia (R10695, EC 3.5.4.40). Catalysed by aminodeoxyfutalosine deaminase: D9753_09830.
Step 4: Futalosine => Dehypoxanthine futalosine. Futalosine + H2O <=> Dehypoxanthine futalosine + Hypoxanthine (R08587, EC 3.2.2.26). Catalysed by futalosine hydrolase: D9753_19725.
Step 5: Dehypoxanthine futalosine => Cyclic dehypoxanthine futalosine. Dehypoxanthine futalosine + S-Adenosyl-L-methionine <=> Cyclic dehypoxanthine futalosine + 5'-Deoxyadenosine + L-Methionine (R08588, EC 1.21.98.1). Catalysed by cyclic dehypoxanthinyl futalosine synthase: mqnC (D9753_14880).
Step 6: Cyclic dehypoxanthine futalosine => 1,4-Dihydroxy-6-naphthoate. Cyclic dehypoxanthine futalosine <=> 1,4-Dihydroxy-6-naphthoate + Glycerone (R08589, EC 4.1.99.29). Catalysed by 5,8-dihydroxy-2-naphthoate synthase: D9753_19720.

Pyrimidine ribonucleotide biosynthesis, UMP => UDP/UTP,CDP/CTP (module M00052, complete in this genome)
Step 1: UMP <=> UDP. ATP + UMP <=> ADP + UDP (R00158, EC 2.7.4.22). Catalysed by uridylate kinase: D9753_09930.
Step 2: UDP <=> UTP. ATP + UDP <=> ADP + UTP (R00156, EC 2.7.4.6). Catalysed by nucleoside-diphosphate kinase: D9753_15910, D9753_23645.
Step 3: UTP => CTP. ATP + UTP + Ammonia <=> ADP + Orthophosphate + CTP (R00571, EC 6.3.4.2). Catalysed by CTP synthase: D9753_27905. Alternatively: ATP + UTP + L-Glutamine + H2O <=> ADP + Orthophosphate + CTP + L-Glutamate (R00573, EC 6.3.4.2). Catalysed by CTP synthase: D9753_27905.
Step 4: CTP <=> CDP. ATP + CDP <=> ADP + CTP (R00570, EC 2.7.4.6). Catalysed by nucleoside-diphosphate kinase: D9753_15910, D9753_23645.

Pantothenate biosynthesis, valine/L-aspartate => pantothenate (module M00119, complete in this genome)
Step 1: L-Valine <=> 3-Methyl-2-oxobutanoic acid. L-Valine + 2-Oxoglutarate <=> 3-Methyl-2-oxobutanoic acid + L-Glutamate (R01214, EC 2.6.1.42). Catalysed by branched-chain amino acid aminotransferase: D9753_10420, D9753_29205.
Step 2: 3-Methyl-2-oxobutanoic acid => 2-Dehydropantoate. 5,10-Methylenetetrahydrofolate + 3-Methyl-2-oxobutanoic acid + H2O <=> Tetrahydrofolate + 2-Dehydropantoate (R01226, EC 2.1.2.11). Catalysed by 3-methyl-2-oxobutanoate hydroxymethyltransferase: panB (D9753_25330).
Step 3: 2-Dehydropantoate => (R)-Pantoate. (R)-Pantoate + NADP+ <=> 2-Dehydropantoate + NADPH + H+ (R02472, EC 1.1.1.169). Catalysed by 2-dehydropantoate 2-reductase: D9753_24815.
Step 4: New starting compound: L-Aspartate => beta-Alanine. L-Aspartate <=> beta-Alanine + CO2 (R00489, EC 4.1.1.11). Catalysed by aspartate 1-decarboxylase: D9753_03730.
Step 5: (R)-Pantoate + beta-Alanine => Pantothenate. ATP + (R)-Pantoate + beta-Alanine <=> AMP + Diphosphate + Pantothenate (R02473, EC 6.3.2.1). Catalysed by pantoate--beta-alanine ligase: D9753_15525.

Coenzyme A biosynthesis, pantothenate => CoA (module M00120, complete in this genome)
Step 1: Pantothenate => D-4'-Phosphopantothenate. ATP + Pantothenate <=> ADP + D-4'-Phosphopantothenate (R03018, EC 2.7.1.33). Catalysed by type I pantothenate kinase: D9753_14200; type III pantothenate kinase: D9753_15510.
Step 2: D-4'-Phosphopantothenate => (R)-4'-Phosphopantothenoyl-L-cysteine. CTP + D-4'-Phosphopantothenate + L-Cysteine <=> CMP + Diphosphate + (R)-4'-Phosphopantothenoyl-L-cysteine (R04231, EC 6.3.2.5). Catalysed by phosphopantothenoylcysteine decarboxylase / phosphopantothenate---cysteine ligase: coaBC (D9753_29545).
Step 3: (R)-4'-Phosphopantothenoyl-L-cysteine => Pantetheine 4'-phosphate. (R)-4'-Phosphopantothenoyl-L-cysteine <=> Pantetheine 4'-phosphate + CO2 (R03269, EC 4.1.1.36). Catalysed by phosphopantothenoylcysteine decarboxylase / phosphopantothenate---cysteine ligase: coaBC.
Step 4: Pantetheine 4'-phosphate => Dephospho-CoA. ATP + Pantetheine 4'-phosphate <=> Diphosphate + Dephospho-CoA (R03035, EC 2.7.7.3). Catalysed by pantetheine-phosphate adenylyltransferase: D9753_08425, D9753_10150.
Step 5: Dephospho-CoA => CoA. ATP + Dephospho-CoA <=> ADP + CoA (R00130, EC 2.7.1.24). Catalysed by dephospho-CoA kinase: D9753_26705.

Adenine ribonucleotide biosynthesis, IMP => ADP,ATP (module M00049, complete in this genome)
Step 1: IMP => N6-(1,2-Dicarboxyethyl)-AMP. GTP + IMP + L-Aspartate <=> GDP + Orthophosphate + N6-(1,2-Dicarboxyethyl)-AMP (R01135, EC 6.3.4.4). Catalysed by adenylosuccinate synthase: D9753_16515.
Step 2: N6-(1,2-Dicarboxyethyl)-AMP => AMP. N6-(1,2-Dicarboxyethyl)-AMP <=> Fumarate + AMP (R01083, EC 4.3.2.2). Catalysed by adenylosuccinate lyase: D9753_30620.
Step 3: AMP => ADP. ATP + AMP <=> 2 ADP (R00127, EC 2.7.4.3). Catalysed by adenylate kinase: D9753_14275.
Step 4: ADP => ATP. ATP + NDP <=> ADP + Nucleoside triphosphate (R00331, EC 2.7.4.6). Catalysed by nucleoside-diphosphate kinase: D9753_15910, D9753_23645.

Lipoic acid biosynthesis, plants and bacteria, octanoyl-ACP => dihydrolipoyl-E2/H (module M00881, complete in this genome)
Step 1: Octanoyl-[acp] => [Lipoyl-carrier protein E2]-N6-octanoyl-L-lysine. Octanoyl-[acp] + Lipoyl-carrier protein E2 <=> [Lipoyl-carrier protein E2]-N6-octanoyl-L-lysine + Acyl-carrier protein (R12427, EC 2.3.1.181). Catalysed by lipoyl(octanoyl) transferase: lipB (D9753_25750).
Step 2: [Lipoyl-carrier protein E2]-N6-octanoyl-L-lysine => Enzyme N6-(dihydrolipoyl)lysine. [Lipoyl-carrier protein E2]-N6-octanoyl-L-lysine + [Fe-S] cluster scaffold protein carrying a [4Fe-4S]2+ cluster + 2 S-Adenosyl-L-methionine + 2 Reduced [2Fe-2S] ferredoxin + 8 H+ <=> Enzyme N6-(dihydrolipoyl)lysine + [Fe-S] cluster scaffold protein + 2 Hydrogen sulfide + 4 Fe2+ + 2 L-Methionine + 2 5'-Deoxyadenosine + 2 Oxidized [2Fe-2S] ferredoxin (R12423, EC 2.8.1.8). Catalysed by lipoyl synthase: lipA (D9753_25745).
Step 3: From the substrate of step 1: Octanoyl-[acp] => [Glycine cleavage system H]-N6-octanoyl-L-lysine. Octanoyl-[acp] + Glycine cleavage system H <=> [Glycine cleavage system H]-N6-octanoyl-L-lysine + Acyl-carrier protein (R12428, EC 2.3.1.181). Catalysed by lipoyl(octanoyl) transferase: lipB.
Step 4: [Glycine cleavage system H]-N6-octanoyl-L-lysine => Dihydrolipoylprotein. [Glycine cleavage system H]-N6-octanoyl-L-lysine + [Fe-S] cluster scaffold protein carrying a [4Fe-4S]2+ cluster + 2 S-Adenosyl-L-methionine + 2 Reduced [2Fe-2S] ferredoxin + 8 H+ <=> Dihydrolipoylprotein + [Fe-S] cluster scaffold protein + 2 Hydrogen sulfide + 4 Fe2+ + 2 L-Methionine + 2 5'-Deoxyadenosine + 2 Oxidized [2Fe-2S] ferredoxin (R12424, EC 2.8.1.8). Catalysed by lipoyl synthase: lipA.

Cobalamin biosynthesis, anaerobic, uroporphyrinogen III => sirohydrochlorin => cobyrinate a,c-diamide (module M00924, partly present)
Step 1: Uroporphyrinogen III => Precorrin 2. Reaction R03194 (cobA, D9753_15235), as in step 6 of module M00846.
Step 2: Precorrin 2 => Sirohydrochlorin. Reaction R03947 (cobA), as in step 7 of module M00846.
Step 3: Sirohydrochlorin => Cobalt-sirohydrochlorin. Sirohydrochlorin + Cobalt ion <=> Cobalt-sirohydrochlorin + 2 H+ (R05807, EC 4.99.1.3). Catalysed by sirohydrochlorin cobaltochelatase: D9753_27470.
Step 4: Cobalt-sirohydrochlorin => Cobalt-factor III. Cobalt-sirohydrochlorin + S-Adenosyl-L-methionine <=> Cobalt-factor III + S-Adenosyl-L-homocysteine (R05808, EC 2.1.1.151). Catalysed by precorrin-2/cobalt-factor-2 C20-methyltransferase: cobI (D9753_27500).
Step 5: Cobalt-factor III => Cobalt-precorrin 4. S-Adenosyl-L-methionine + Cobalt-factor III + Reduced acceptor <=> S-Adenosyl-L-homocysteine + Cobalt-precorrin 4 + Acceptor (R11580, EC 2.1.1.272). Catalysed by cobalt-precorrin 5A hydrolase / cobalt-factor III methyltransferase / precorrin-3B C17-methyltransferase: cobJ (D9753_27480).
Step 6: Cobalt-precorrin 4 => Cobalt-precorrin 5A. Cobalt-precorrin 4 + S-Adenosyl-L-methionine <=> Cobalt-precorrin 5A + S-Adenosyl-L-homocysteine (R05810, EC 2.1.1.271). Catalysed by precorrin-4/cobalt-precorrin-4 C11-methyltransferase: cobM (D9753_27490).
Step 7: Cobalt-precorrin 5A => Cobalt-precorrin 5B. Cobalt-precorrin 5A + H2O <=> Cobalt-precorrin 5B + Acetaldehyde (R07772, EC 3.7.1.12). Catalysed by cobalt-precorrin 5A hydrolase / cobalt-factor III methyltransferase / precorrin-3B C17-methyltransferase: cobJ.
Step 8: Cobalt-precorrin 5B => Cobalt-precorrin 6. Reaction R07773. No gene is listed for this step.
Step 9: Cobalt-precorrin 6 => Cobalt-dihydro-precorrin 6. Cobalt-precorrin 6 + NADH + H+ <=> Cobalt-dihydro-precorrin 6 + NAD+ (R05812, EC 1.3.1.106). Catalysed by precorrin-6A/cobalt-precorrin-6A reductase: D9753_04810.
Step 10: Cobalt-dihydro-precorrin 6 => Cobalt-precorrin 7. Cobalt-dihydro-precorrin 6 + S-Adenosyl-L-methionine <=> Cobalt-precorrin 7 + S-Adenosyl-L-homocysteine + CO2 (R07774, EC 2.1.1.196). Catalysed by precorrin-6B C5,15-methyltransferase / cobalt-precorrin-6B C5,C15-methyltransferase: cbiE (D9753_29140).
Step 11: Cobalt-precorrin 7 => Cobalt-precorrin 8. Cobalt-precorrin 7 + S-Adenosyl-L-methionine <=> Cobalt-precorrin 8 + S-Adenosyl-L-homocysteine (R07775, EC 2.1.1.289). Catalysed by precorrin-6B C5,15-methyltransferase / cobalt-precorrin-6B C5,C15-methyltransferase: cbiE.
Step 12: Cobalt-precorrin 8 <=> Cobyrinate (R05814, EC 5.4.99.60). Catalysed by precorrin-8X/cobalt-precorrin-8 methylmutase: D9753_27475.
Step 13: Cobyrinate => Cob(II)yrinate a,c diamide. Cobyrinate + 2 L-Glutamine + 2 ATP + 2 H2O <=> Cob(II)yrinate a,c diamide + 2 L-Glutamate + 2 ADP + 2 Orthophosphate (R05815, EC 6.3.5.11). Catalysed by cobyrinic acid a,c-diamide synthase: D9753_27505.

Cobalamin biosynthesis, aerobic, uroporphyrinogen III => precorrin 2 => cobyrinate a,c-diamide (module M00925, partly present)
Step 1: Uroporphyrinogen III => Precorrin 2. Reaction R03194 (cobA, D9753_15235), as in step 6 of module M00846.
Step 2: Precorrin 2 => Precorrin 3A. S-Adenosyl-L-methionine + Precorrin 2 <=> S-Adenosyl-L-homocysteine + Precorrin 3A + H+ (R03948, EC 2.1.1.130). Catalysed by precorrin-2/cobalt-factor-2 C20-methyltransferase: cobI.
Step 3: Precorrin 3A => Precorrin 3B. Reaction R05217. No gene is listed for this step.
Step 4: Precorrin 3B => Precorrin 4. S-Adenosyl-L-methionine + Precorrin 3B <=> S-Adenosyl-L-homocysteine + Precorrin 4 (R05180, EC 2.1.1.131). Catalysed by cobalt-precorrin 5A hydrolase / cobalt-factor III methyltransferase / precorrin-3B C17-methyltransferase: cobJ.
Step 5: Precorrin 4 => Precorrin 5. S-Adenosyl-L-methionine + Precorrin 4 <=> S-Adenosyl-L-homocysteine + Precorrin 5 (R05181, EC 2.1.1.133). Catalysed by precorrin-4/cobalt-precorrin-4 C11-methyltransferase: cobM.
Step 6: Precorrin 5 => Precorrin 6X. Precorrin 6X + Acetate + S-Adenosyl-L-homocysteine <=> Precorrin 5 + S-Adenosyl-L-methionine + H2O (R05219, EC 2.1.1.152). Catalysed by precorrin-6A synthase: cobF (D9753_04805).
Step 7: Precorrin 6X => Precorrin 6Y. Precorrin 6Y + NADP+ <=> Precorrin 6X + NADPH + H+ (R05150, EC 1.3.1.54). Catalysed by precorrin-6A/cobalt-precorrin-6A reductase: D9753_04810.
Step 8: Precorrin 6Y => Precorrin 8X. 2 S-Adenosyl-L-methionine + Precorrin 6Y <=> 2 S-Adenosyl-L-homocysteine + Precorrin 8X + CO2 (R05149, EC 2.1.1.132). Catalysed by precorrin-6B C5,15-methyltransferase / cobalt-precorrin-6B C5,C15-methyltransferase: cbiE.
Step 9: Precorrin 8X <=> Hydrogenobyrinate (R05177, EC 5.4.99.61). Catalysed by precorrin-8X/cobalt-precorrin-8 methylmutase: D9753_27475.
Step 10: Hydrogenobyrinate => Hydrogenobyrinate a,c diamide. Hydrogenobyrinate + 2 L-Glutamine + 2 ATP + 2 H2O <=> Hydrogenobyrinate a,c diamide + 2 Orthophosphate + 2 L-Glutamate + 2 ADP (R05224, EC 6.3.5.9). Catalysed by cobyrinic acid a,c-diamide synthase: D9753_27505.
Step 11: Hydrogenobyrinate a,c diamide => Cob(II)yrinate a,c diamide. Hydrogenobyrinate a,c diamide + Cobalt ion + ATP + H2O <=> Cob(II)yrinate a,c diamide + Orthophosphate + ADP + H+ (R05227, EC 6.6.1.2). Catalysed by cobaltochelatase CobN: cobN (D9753_27520).

Heme biosynthesis, plants and bacteria, glutamate => heme (module M00121, partly present)
Step 1: L-Glutamate => L-Glutamyl-tRNA(Glu). tRNA(Glu) + L-Glutamate + ATP <=> L-Glutamyl-tRNA(Glu) + Diphosphate + AMP (R05578, EC 6.1.1.17). Catalysed by glutamyl-tRNA synthetase: D9753_10275.
Step 2: L-Glutamyl-tRNA(Glu) => (S)-4-Amino-5-oxopentanoate. Reaction R04109 (D9753_15245), as in step 1 of module M00926.
Step 3: (S)-4-Amino-5-oxopentanoate => 5-Aminolevulinate. Reaction R02272 (hemL), as in step 2 of module M00926.
Step 4: 5-Aminolevulinate => Porphobilinogen. Reaction R00036 (hemB), as in step 3 of module M00926.
Step 5: Porphobilinogen => Hydroxymethylbilane. Reaction R00084 (D9753_15240, hemC), as in step 4 of module M00926.
Step 6: Hydroxymethylbilane => Uroporphyrinogen III. Reaction R03165 (D9753_21705, D9753_15235), as in step 5 of module M00926.
Step 7: Uroporphyrinogen III => Coproporphyrinogen III. Reaction R03197 (hemE), as in step 6 of module M00926.
Step 8: Coproporphyrinogen III => Protoporphyrinogen IX. Reaction R03220 or R06895. No gene is listed for this step.
Step 9: Protoporphyrinogen IX => Protoporphyrin. Protoporphyrinogen IX + 3 Oxygen <=> Protoporphyrin + 3 Hydrogen peroxide (R03222, EC 1.3.3.4). Catalysed by protoporphyrinogen/coproporphyrinogen III oxidase: hemG.
Step 10: Protoporphyrin => Heme. Protoporphyrin + Fe2+ <=> Heme + 2 H+ (R00310, EC 4.98.1.1). Catalysed by protoporphyrin/coproporphyrin ferrochelatase: D9753_08785.

Cobalamin biosynthesis, cobyrinate a,c-diamide => cobalamin (module M00122, partly present)
Step 1: Cob(II)yrinate a,c diamide => Adenosyl cobyrinate a,c diamide. 2 ATP + 2 Cob(II)yrinate a,c diamide + [Reduced NADPH---hemoprotein reductase] <=> 2 Triphosphate + 2 Adenosyl cobyrinate a,c diamide + [Oxidized NADPH---hemoprotein reductase] (R12184, EC 2.5.1.17). Catalysed by cob(I)alamin adenosyltransferase: D9753_11100; cob(I)alamin adenosyltransferase: cobO (D9753_27510).
Step 2: Adenosyl cobyrinate a,c diamide => Adenosyl cobyrinate hexaamide. Adenosyl cobyrinate a,c diamide + 4 L-Glutamine + 4 ATP + 4 H2O <=> Adenosyl cobyrinate hexaamide + 4 L-Glutamate + 4 Orthophosphate + 4 ADP (R05225, EC 6.3.5.10). Catalysed by adenosylcobyric acid synthase: D9753_27525.
Step 3: Adenosyl cobyrinate hexaamide => Adenosyl cobinamide. ATP + Adenosyl cobyrinate hexaamide + (R)-1-Aminopropan-2-ol <=> ADP + Orthophosphate + Adenosyl cobinamide (R07302, EC 6.3.1.10). Catalysed by adenosylcobinamide-phosphate synthase: D9753_27530.
Step 4: Adenosyl cobinamide => Adenosyl cobinamide phosphate. Reaction R05221 or R06558. No gene is listed for this step.
  Alternative to steps 3-4: Adenosyl cobyrinate hexaamide => Adenosyl cobinamide phosphate. Adenosyl cobyrinate hexaamide + D-1-Aminopropan-2-ol O-phosphate + ATP <=> Adenosyl cobinamide phosphate + ADP + Orthophosphate (R06529, EC 6.3.1.10). Catalysed by adenosylcobinamide-phosphate synthase: D9753_27530.
Step 5: Adenosyl cobinamide phosphate => Adenosine-GDP-cobinamide. Reaction R05222. No gene is listed for this step.
Step 6: New starting compound: Dimethylbenzimidazole => N1-(5-Phospho-alpha-D-ribosyl)-5,6-dimethylbenzimidazole. Nicotinate D-ribonucleotide + Dimethylbenzimidazole <=> Nicotinate + N1-(5-Phospho-alpha-D-ribosyl)-5,6-dimethylbenzimidazole + H+ (R04148, EC 2.4.2.21). Catalysed by nicotinate-nucleotide--dimethylbenzimidazole phosphoribosyltransferase: cobT (D9753_25840), cobT (D9753_29145).
Step 7: N1-(5-Phospho-alpha-D-ribosyl)-5,6-dimethylbenzimidazole => alpha-Ribazole. N1-(5-Phospho-alpha-D-ribosyl)-5,6-dimethylbenzimidazole + H2O <=> alpha-Ribazole + Orthophosphate (R04594, EC 3.1.3.73). Catalysed by ribonuclease H / adenosylcobalamin/alpha-ribazole phosphatase: D9753_25040.
Step 8: Adenosine-GDP-cobinamide + alpha-Ribazole => Cobamide coenzyme. Cobamide coenzyme + GMP <=> Adenosine-GDP-cobinamide + alpha-Ribazole (R05223, EC 2.7.8.26). Catalysed by adenosylcobinamide-GDP ribazoletransferase: D9753_25820.

De novo pyrimidine biosynthesis, glutamine (+ PRPP) => UMP (module M00051, partly present)
Step 1: L-Glutamine => Carbamoyl phosphate. 2 ATP + L-Glutamine + HCO3- + H2O <=> 2 ADP + Orthophosphate + L-Glutamate + Carbamoyl phosphate (R00575, EC 6.3.5.5). Catalysed by carbamoyl-phosphate synthase large subunit: D9753_29515; carbamoyl-phosphate synthase small subunit: D9753_29510.
Step 2: Carbamoyl phosphate => N-Carbamoyl-L-aspartate. Carbamoyl phosphate + L-Aspartate <=> Orthophosphate + N-Carbamoyl-L-aspartate (R01397, EC 2.1.3.2). Catalysed by aspartate carbamoyltransferase catalytic subunit: D9753_29495.
Step 3: N-Carbamoyl-L-aspartate => (S)-Dihydroorotate. (S)-Dihydroorotate + H2O <=> N-Carbamoyl-L-aspartate (R01993, EC 3.5.2.3). Catalysed by dihydroorotase: D9753_29500.
Step 4: (S)-Dihydroorotate => Orotate. (S)-Dihydroorotate + Quinone <=> Orotate + Hydroquinone (R01868, EC 1.3.5.2). Catalysed by dihydroorotate dehydrogenase: D9753_29520.
